Pyrimidine synthesis in Cutibacterium acnes HL087PA3
Subsystem of AGORA2 Cutibacterium acnes HL087PA3, a genome-scale metabolic model of Cutibacterium acnes HL087PA3, version 2.01. It holds 10 reactions and 12 genes.

reaction | equation | compartment | EC | gene rule | PMID
CBPS: Carbamoyl-Phosphate Synthase (Glutamine-Hydrolysing) | 2 ATP + L-glutamine + Water + Bicarbonate → 2 ADP + Carbamoyl phosphate + L-glutamate + 2 proton + hydrogenphosphate | cytosol | 6.3.5.5 | 765083.3.2000_1.peg or 765083.3.2001_4.peg | -
ASPCT: aspartate carbamoyltransferase | L-aspartate + Carbamoyl phosphate → N-Carbamoyl-L-aspartate + proton + hydrogenphosphate | cytosol | 2.1.3.2 | 765083.3.2003_5.peg | -
DHORTS: Dihydroorotase | (S)-dihydroorotate + Water ⇌ N-Carbamoyl-L-aspartate + proton | cytosol | 3.5.2.3 | 765083.3.2002_6.peg | -
CTPS2: CTP Synthase (Glutamine) | ATP + L-glutamine + Water + UTP → ADP + CTP + L-glutamate + 2 proton + hydrogenphosphate | cytosol | 6.3.4.2 | 765083.3.1279_19.peg | -
OROTPT: Orotidine-5-phosphate pyrophosphate phosphoribosyltransferase | Orotate + 5-Phospho-alpha-D-ribose 1-diphosphate → Orotidine 5-phosphate + Diphosphate | cytosol | 2.4.2.10 | 765083.3.1996_13.peg | -
OMPDC: Orotidine-5-Phosphate Decarboxylase | proton + Orotidine 5-phosphate → Carbon dioxide + UMP | cytosol | 4.1.1.23 | 765083.3.1997_14.peg | -
URIK1: Uridine Kinase (ATP:Uridine) | ATP + Uridine → ADP + proton + UMP | cytosol | 2.7.1.213, 2.7.1.48 | WP_002515978.1 | -
URIK2: uridine kinase (GTP:Uridine) | GTP + Uridine → GDP + proton + UMP | cytosol | 2.7.1.48 | WP_002515978.1 | -
URIK3: uridine kinase (ITP:Uridine) | ITP(3-) + Uridine → proton + IDP(3-) + UMP | cytosol | 2.7.1.48 | WP_002515978.1 | -
YUMPS: yUMP synthetase | alpha-D-Ribose 5-phosphate + uracil ⇌ Water + Pseudouridine 5-phosphate | cytosol | 4.2.1.70 | (HMPREF9581_RS04175 and HMPREF9581_RS06200) or (HMPREF9581_RS01030 and unknown gene and HMPREF9581_RS05325 and unknown genes | -